One subsystem of ecModel_batch (SysBioChalmers/EnzymeConstrained_humanModels), a genome-scale metabolic model of Homo sapiens: 656 reactions and 6 genes (part 3 of 4).

reaction | equation | compartment | EC | gene rule | PMID
(reversible) (arm) | ATP + cis-erucic acid + CoA => pmet_HMR_2974_REV | endoplasmic reticulum | - | ACSL4 or ACSL3 or SLC27A2 or ACSL1 or ACSL5 | -
(reversible) (No1) | 0.0095785 prot_O60488 [extracellular] + pmet_HMR_2974_REV [endoplasmic reticulum] => (13Z)-docosenoyl-CoA [endoplasmic reticulum] + AMP [endoplasmic reticulum] + PPi [endoplasmic reticulum] | several | - | ACSL4 | -
(reversible) (No2) | 0.0095785 prot_O95573 [extracellular] + pmet_HMR_2974_REV [endoplasmic reticulum] => (13Z)-docosenoyl-CoA [endoplasmic reticulum] + AMP [endoplasmic reticulum] + PPi [endoplasmic reticulum] | several | - | ACSL3 | -
(reversible) (No3) | 0.0095785 prot_O14975 [extracellular] + pmet_HMR_2974_REV [endoplasmic reticulum] => (13Z)-docosenoyl-CoA [endoplasmic reticulum] + AMP [endoplasmic reticulum] + PPi [endoplasmic reticulum] | several | - | SLC27A2 | -
(reversible) (No4) | 0.0095785 prot_P33121 [extracellular] + pmet_HMR_2974_REV [endoplasmic reticulum] => (13Z)-docosenoyl-CoA [endoplasmic reticulum] + AMP [endoplasmic reticulum] + PPi [endoplasmic reticulum] | several | - | ACSL1 | -
(reversible) (No5) | 0.0095785 prot_Q9ULC5 [extracellular] + pmet_HMR_2974_REV [endoplasmic reticulum] => (13Z)-docosenoyl-CoA [endoplasmic reticulum] + AMP [endoplasmic reticulum] + PPi [endoplasmic reticulum] | several | - | ACSL5 | -
(No2) | 0.00023148 prot_O95573 [extracellular] + pmet_HMR_2974 [endoplasmic reticulum] => ATP [endoplasmic reticulum] + cis-erucic acid [endoplasmic reticulum] + CoA [endoplasmic reticulum] | several | - | ACSL3 | -
(No3) | 0.00023148 prot_O14975 [extracellular] + pmet_HMR_2974 [endoplasmic reticulum] => ATP [endoplasmic reticulum] + cis-erucic acid [endoplasmic reticulum] + CoA [endoplasmic reticulum] | several | - | SLC27A2 | -
(No4) | 0.00023148 prot_P33121 [extracellular] + pmet_HMR_2974 [endoplasmic reticulum] => ATP [endoplasmic reticulum] + cis-erucic acid [endoplasmic reticulum] + CoA [endoplasmic reticulum] | several | - | ACSL1 | -
(No5) | 0.00023148 prot_Q9ULC5 [extracellular] + pmet_HMR_2974 [endoplasmic reticulum] => ATP [endoplasmic reticulum] + cis-erucic acid [endoplasmic reticulum] + CoA [endoplasmic reticulum] | several | - | ACSL5 | -
(arm) | (11Z)-docosenoyl-CoA + AMP + PPi => pmet_HMR_2975 | endoplasmic reticulum | - | ACSL4 or ACSL3 or SLC27A2 or ACSL1 or ACSL5 | -
(No1) | 0.00023148 prot_O60488 [extracellular] + pmet_HMR_2975 [endoplasmic reticulum] => ATP [endoplasmic reticulum] + cis-cetoleic acid [endoplasmic reticulum] + CoA [endoplasmic reticulum] | several | - | ACSL4 | -
(reversible) (arm) | ATP + cis-cetoleic acid + CoA => pmet_HMR_2975_REV | endoplasmic reticulum | - | ACSL4 or ACSL3 or SLC27A2 or ACSL1 or ACSL5 | -
(reversible) (No1) | 0.0095785 prot_O60488 [extracellular] + pmet_HMR_2975_REV [endoplasmic reticulum] => (11Z)-docosenoyl-CoA [endoplasmic reticulum] + AMP [endoplasmic reticulum] + PPi [endoplasmic reticulum] | several | - | ACSL4 | -
(reversible) (No2) | 0.0095785 prot_O95573 [extracellular] + pmet_HMR_2975_REV [endoplasmic reticulum] => (11Z)-docosenoyl-CoA [endoplasmic reticulum] + AMP [endoplasmic reticulum] + PPi [endoplasmic reticulum] | several | - | ACSL3 | -
(reversible) (No3) | 0.0095785 prot_O14975 [extracellular] + pmet_HMR_2975_REV [endoplasmic reticulum] => (11Z)-docosenoyl-CoA [endoplasmic reticulum] + AMP [endoplasmic reticulum] + PPi [endoplasmic reticulum] | several | - | SLC27A2 | -
(reversible) (No4) | 0.0095785 prot_P33121 [extracellular] + pmet_HMR_2975_REV [endoplasmic reticulum] => (11Z)-docosenoyl-CoA [endoplasmic reticulum] + AMP [endoplasmic reticulum] + PPi [endoplasmic reticulum] | several | - | ACSL1 | -
(reversible) (No5) | 0.0095785 prot_Q9ULC5 [extracellular] + pmet_HMR_2975_REV [endoplasmic reticulum] => (11Z)-docosenoyl-CoA [endoplasmic reticulum] + AMP [endoplasmic reticulum] + PPi [endoplasmic reticulum] | several | - | ACSL5 | -
(No2) | 0.00023148 prot_O95573 [extracellular] + pmet_HMR_2975 [endoplasmic reticulum] => ATP [endoplasmic reticulum] + cis-cetoleic acid [endoplasmic reticulum] + CoA [endoplasmic reticulum] | several | - | ACSL3 | -
(No3) | 0.00023148 prot_O14975 [extracellular] + pmet_HMR_2975 [endoplasmic reticulum] => ATP [endoplasmic reticulum] + cis-cetoleic acid [endoplasmic reticulum] + CoA [endoplasmic reticulum] | several | - | SLC27A2 | -
(No4) | 0.00023148 prot_P33121 [extracellular] + pmet_HMR_2975 [endoplasmic reticulum] => ATP [endoplasmic reticulum] + cis-cetoleic acid [endoplasmic reticulum] + CoA [endoplasmic reticulum] | several | - | ACSL1 | -
(No5) | 0.00023148 prot_Q9ULC5 [extracellular] + pmet_HMR_2975 [endoplasmic reticulum] => ATP [endoplasmic reticulum] + cis-cetoleic acid [endoplasmic reticulum] + CoA [endoplasmic reticulum] | several | - | ACSL5 | -
(arm) | AMP + PPi + tricosanoyl-CoA => pmet_HMR_2976 | endoplasmic reticulum | - | ACSL4 or ACSL3 or SLC27A2 or ACSL1 or ACSL5 | -
(No1) | 0.00023148 prot_O60488 [extracellular] + pmet_HMR_2976 [endoplasmic reticulum] => ATP [endoplasmic reticulum] + CoA [endoplasmic reticulum] + tricosanoic acid [endoplasmic reticulum] | several | - | ACSL4 | -
(reversible) (arm) | ATP + CoA + tricosanoic acid => pmet_HMR_2976_REV | endoplasmic reticulum | - | ACSL4 or ACSL3 or SLC27A2 or ACSL1 or ACSL5 | -
(reversible) (No1) | 0.0095785 prot_O60488 [extracellular] + pmet_HMR_2976_REV [endoplasmic reticulum] => AMP [endoplasmic reticulum] + PPi [endoplasmic reticulum] + tricosanoyl-CoA [endoplasmic reticulum] | several | - | ACSL4 | -
(reversible) (No2) | 0.0095785 prot_O95573 [extracellular] + pmet_HMR_2976_REV [endoplasmic reticulum] => AMP [endoplasmic reticulum] + PPi [endoplasmic reticulum] + tricosanoyl-CoA [endoplasmic reticulum] | several | - | ACSL3 | -
(reversible) (No3) | 0.0095785 prot_O14975 [extracellular] + pmet_HMR_2976_REV [endoplasmic reticulum] => AMP [endoplasmic reticulum] + PPi [endoplasmic reticulum] + tricosanoyl-CoA [endoplasmic reticulum] | several | - | SLC27A2 | -
(reversible) (No4) | 0.0095785 prot_P33121 [extracellular] + pmet_HMR_2976_REV [endoplasmic reticulum] => AMP [endoplasmic reticulum] + PPi [endoplasmic reticulum] + tricosanoyl-CoA [endoplasmic reticulum] | several | - | ACSL1 | -
(reversible) (No5) | 0.0095785 prot_Q9ULC5 [extracellular] + pmet_HMR_2976_REV [endoplasmic reticulum] => AMP [endoplasmic reticulum] + PPi [endoplasmic reticulum] + tricosanoyl-CoA [endoplasmic reticulum] | several | - | ACSL5 | -
(No2) | 0.00023148 prot_O95573 [extracellular] + pmet_HMR_2976 [endoplasmic reticulum] => ATP [endoplasmic reticulum] + CoA [endoplasmic reticulum] + tricosanoic acid [endoplasmic reticulum] | several | - | ACSL3 | -
(No3) | 0.00023148 prot_O14975 [extracellular] + pmet_HMR_2976 [endoplasmic reticulum] => ATP [endoplasmic reticulum] + CoA [endoplasmic reticulum] + tricosanoic acid [endoplasmic reticulum] | several | - | SLC27A2 | -
(No4) | 0.00023148 prot_P33121 [extracellular] + pmet_HMR_2976 [endoplasmic reticulum] => ATP [endoplasmic reticulum] + CoA [endoplasmic reticulum] + tricosanoic acid [endoplasmic reticulum] | several | - | ACSL1 | -
(No5) | 0.00023148 prot_Q9ULC5 [extracellular] + pmet_HMR_2976 [endoplasmic reticulum] => ATP [endoplasmic reticulum] + CoA [endoplasmic reticulum] + tricosanoic acid [endoplasmic reticulum] | several | - | ACSL5 | -
(arm) | AMP + PPi + tetracosanoyl-CoA => pmet_HMR_2977 | endoplasmic reticulum | - | ACSL4 or ACSL3 or SLC27A2 or ACSL1 or ACSL5 | -
(No1) | 0.00023148 prot_O60488 [extracellular] + pmet_HMR_2977 [endoplasmic reticulum] => ATP [endoplasmic reticulum] + CoA [endoplasmic reticulum] + lignocerate [endoplasmic reticulum] | several | - | ACSL4 | -
(reversible) (arm) | ATP + CoA + lignocerate => pmet_HMR_2977_REV | endoplasmic reticulum | - | ACSL4 or ACSL3 or SLC27A2 or ACSL1 or ACSL5 | -
(reversible) (No1) | 0.0095785 prot_O60488 [extracellular] + pmet_HMR_2977_REV [endoplasmic reticulum] => AMP [endoplasmic reticulum] + PPi [endoplasmic reticulum] + tetracosanoyl-CoA [endoplasmic reticulum] | several | - | ACSL4 | -
(reversible) (No2) | 0.0095785 prot_O95573 [extracellular] + pmet_HMR_2977_REV [endoplasmic reticulum] => AMP [endoplasmic reticulum] + PPi [endoplasmic reticulum] + tetracosanoyl-CoA [endoplasmic reticulum] | several | - | ACSL3 | -
(reversible) (No3) | 0.0095785 prot_O14975 [extracellular] + pmet_HMR_2977_REV [endoplasmic reticulum] => AMP [endoplasmic reticulum] + PPi [endoplasmic reticulum] + tetracosanoyl-CoA [endoplasmic reticulum] | several | - | SLC27A2 | -
(reversible) (No4) | 0.0095785 prot_P33121 [extracellular] + pmet_HMR_2977_REV [endoplasmic reticulum] => AMP [endoplasmic reticulum] + PPi [endoplasmic reticulum] + tetracosanoyl-CoA [endoplasmic reticulum] | several | - | ACSL1 | -
(reversible) (No5) | 0.0095785 prot_Q9ULC5 [extracellular] + pmet_HMR_2977_REV [endoplasmic reticulum] => AMP [endoplasmic reticulum] + PPi [endoplasmic reticulum] + tetracosanoyl-CoA [endoplasmic reticulum] | several | - | ACSL5 | -
(No2) | 0.00023148 prot_O95573 [extracellular] + pmet_HMR_2977 [endoplasmic reticulum] => ATP [endoplasmic reticulum] + CoA [endoplasmic reticulum] + lignocerate [endoplasmic reticulum] | several | - | ACSL3 | -
(No3) | 0.00023148 prot_O14975 [extracellular] + pmet_HMR_2977 [endoplasmic reticulum] => ATP [endoplasmic reticulum] + CoA [endoplasmic reticulum] + lignocerate [endoplasmic reticulum] | several | - | SLC27A2 | -
(No4) | 0.00023148 prot_P33121 [extracellular] + pmet_HMR_2977 [endoplasmic reticulum] => ATP [endoplasmic reticulum] + CoA [endoplasmic reticulum] + lignocerate [endoplasmic reticulum] | several | - | ACSL1 | -
(No5) | 0.00023148 prot_Q9ULC5 [extracellular] + pmet_HMR_2977 [endoplasmic reticulum] => ATP [endoplasmic reticulum] + CoA [endoplasmic reticulum] + lignocerate [endoplasmic reticulum] | several | - | ACSL5 | -
(arm) | (15Z)-tetracosenoyl-CoA + AMP + PPi => pmet_HMR_2978 | endoplasmic reticulum | - | ACSL4 or ACSL3 or SLC27A2 or ACSL1 or ACSL5 | -
(No1) | 0.00023148 prot_O60488 [extracellular] + pmet_HMR_2978 [endoplasmic reticulum] => ATP [endoplasmic reticulum] + CoA [endoplasmic reticulum] + nervonic acid [endoplasmic reticulum] | several | - | ACSL4 | -
(reversible) (arm) | ATP + CoA + nervonic acid => pmet_HMR_2978_REV | endoplasmic reticulum | - | ACSL4 or ACSL3 or SLC27A2 or ACSL1 or ACSL5 | -
(reversible) (No1) | 0.0095785 prot_O60488 [extracellular] + pmet_HMR_2978_REV [endoplasmic reticulum] => (15Z)-tetracosenoyl-CoA [endoplasmic reticulum] + AMP [endoplasmic reticulum] + PPi [endoplasmic reticulum] | several | - | ACSL4 | -
(reversible) (No2) | 0.0095785 prot_O95573 [extracellular] + pmet_HMR_2978_REV [endoplasmic reticulum] => (15Z)-tetracosenoyl-CoA [endoplasmic reticulum] + AMP [endoplasmic reticulum] + PPi [endoplasmic reticulum] | several | - | ACSL3 | -
(reversible) (No3) | 0.0095785 prot_O14975 [extracellular] + pmet_HMR_2978_REV [endoplasmic reticulum] => (15Z)-tetracosenoyl-CoA [endoplasmic reticulum] + AMP [endoplasmic reticulum] + PPi [endoplasmic reticulum] | several | - | SLC27A2 | -
(reversible) (No4) | 0.0095785 prot_P33121 [extracellular] + pmet_HMR_2978_REV [endoplasmic reticulum] => (15Z)-tetracosenoyl-CoA [endoplasmic reticulum] + AMP [endoplasmic reticulum] + PPi [endoplasmic reticulum] | several | - | ACSL1 | -
(reversible) (No5) | 0.0095785 prot_Q9ULC5 [extracellular] + pmet_HMR_2978_REV [endoplasmic reticulum] => (15Z)-tetracosenoyl-CoA [endoplasmic reticulum] + AMP [endoplasmic reticulum] + PPi [endoplasmic reticulum] | several | - | ACSL5 | -
(No2) | 0.00023148 prot_O95573 [extracellular] + pmet_HMR_2978 [endoplasmic reticulum] => ATP [endoplasmic reticulum] + CoA [endoplasmic reticulum] + nervonic acid [endoplasmic reticulum] | several | - | ACSL3 | -
(No3) | 0.00023148 prot_O14975 [extracellular] + pmet_HMR_2978 [endoplasmic reticulum] => ATP [endoplasmic reticulum] + CoA [endoplasmic reticulum] + nervonic acid [endoplasmic reticulum] | several | - | SLC27A2 | -
(No4) | 0.00023148 prot_P33121 [extracellular] + pmet_HMR_2978 [endoplasmic reticulum] => ATP [endoplasmic reticulum] + CoA [endoplasmic reticulum] + nervonic acid [endoplasmic reticulum] | several | - | ACSL1 | -
(No5) | 0.00023148 prot_Q9ULC5 [extracellular] + pmet_HMR_2978 [endoplasmic reticulum] => ATP [endoplasmic reticulum] + CoA [endoplasmic reticulum] + nervonic acid [endoplasmic reticulum] | several | - | ACSL5 | -
(arm) | AMP + hexacosanoyl-CoA + PPi => pmet_HMR_2979 | endoplasmic reticulum | - | ACSL4 or ACSL3 or SLC27A2 or ACSL1 or ACSL5 | -
(No1) | 0.00023148 prot_O60488 [extracellular] + pmet_HMR_2979 [endoplasmic reticulum] => ATP [endoplasmic reticulum] + cerotic acid [endoplasmic reticulum] + CoA [endoplasmic reticulum] | several | - | ACSL4 | -
(reversible) (arm) | ATP + cerotic acid + CoA => pmet_HMR_2979_REV | endoplasmic reticulum | - | ACSL4 or ACSL3 or SLC27A2 or ACSL1 or ACSL5 | -
(reversible) (No1) | 0.0095785 prot_O60488 [extracellular] + pmet_HMR_2979_REV [endoplasmic reticulum] => AMP [endoplasmic reticulum] + hexacosanoyl-CoA [endoplasmic reticulum] + PPi [endoplasmic reticulum] | several | - | ACSL4 | -
(reversible) (No2) | 0.0095785 prot_O95573 [extracellular] + pmet_HMR_2979_REV [endoplasmic reticulum] => AMP [endoplasmic reticulum] + hexacosanoyl-CoA [endoplasmic reticulum] + PPi [endoplasmic reticulum] | several | - | ACSL3 | -
(reversible) (No3) | 0.0095785 prot_O14975 [extracellular] + pmet_HMR_2979_REV [endoplasmic reticulum] => AMP [endoplasmic reticulum] + hexacosanoyl-CoA [endoplasmic reticulum] + PPi [endoplasmic reticulum] | several | - | SLC27A2 | -
(reversible) (No4) | 0.0095785 prot_P33121 [extracellular] + pmet_HMR_2979_REV [endoplasmic reticulum] => AMP [endoplasmic reticulum] + hexacosanoyl-CoA [endoplasmic reticulum] + PPi [endoplasmic reticulum] | several | - | ACSL1 | -
(reversible) (No5) | 0.0095785 prot_Q9ULC5 [extracellular] + pmet_HMR_2979_REV [endoplasmic reticulum] => AMP [endoplasmic reticulum] + hexacosanoyl-CoA [endoplasmic reticulum] + PPi [endoplasmic reticulum] | several | - | ACSL5 | -
(No2) | 0.00023148 prot_O95573 [extracellular] + pmet_HMR_2979 [endoplasmic reticulum] => ATP [endoplasmic reticulum] + cerotic acid [endoplasmic reticulum] + CoA [endoplasmic reticulum] | several | - | ACSL3 | -
(No3) | 0.00023148 prot_O14975 [extracellular] + pmet_HMR_2979 [endoplasmic reticulum] => ATP [endoplasmic reticulum] + cerotic acid [endoplasmic reticulum] + CoA [endoplasmic reticulum] | several | - | SLC27A2 | -
(No4) | 0.00023148 prot_P33121 [extracellular] + pmet_HMR_2979 [endoplasmic reticulum] => ATP [endoplasmic reticulum] + cerotic acid [endoplasmic reticulum] + CoA [endoplasmic reticulum] | several | - | ACSL1 | -
(No5) | 0.00023148 prot_Q9ULC5 [extracellular] + pmet_HMR_2979 [endoplasmic reticulum] => ATP [endoplasmic reticulum] + cerotic acid [endoplasmic reticulum] + CoA [endoplasmic reticulum] | several | - | ACSL5 | -
(arm) | AMP + hexacosenoyl-CoA + PPi => pmet_HMR_2980 | endoplasmic reticulum | - | ACSL4 or ACSL3 or SLC27A2 or ACSL1 or ACSL5 | -
(No1) | 0.00023148 prot_O60488 [extracellular] + pmet_HMR_2980 [endoplasmic reticulum] => ATP [endoplasmic reticulum] + CoA [endoplasmic reticulum] + ximenic acid [endoplasmic reticulum] | several | - | ACSL4 | -
(reversible) (arm) | ATP + CoA + ximenic acid => pmet_HMR_2980_REV | endoplasmic reticulum | - | ACSL4 or ACSL3 or SLC27A2 or ACSL1 or ACSL5 | -
(reversible) (No1) | 0.0095785 prot_O60488 [extracellular] + pmet_HMR_2980_REV [endoplasmic reticulum] => AMP [endoplasmic reticulum] + hexacosenoyl-CoA [endoplasmic reticulum] + PPi [endoplasmic reticulum] | several | - | ACSL4 | -
(reversible) (No2) | 0.0095785 prot_O95573 [extracellular] + pmet_HMR_2980_REV [endoplasmic reticulum] => AMP [endoplasmic reticulum] + hexacosenoyl-CoA [endoplasmic reticulum] + PPi [endoplasmic reticulum] | several | - | ACSL3 | -
(reversible) (No3) | 0.0095785 prot_O14975 [extracellular] + pmet_HMR_2980_REV [endoplasmic reticulum] => AMP [endoplasmic reticulum] + hexacosenoyl-CoA [endoplasmic reticulum] + PPi [endoplasmic reticulum] | several | - | SLC27A2 | -
(reversible) (No4) | 0.0095785 prot_P33121 [extracellular] + pmet_HMR_2980_REV [endoplasmic reticulum] => AMP [endoplasmic reticulum] + hexacosenoyl-CoA [endoplasmic reticulum] + PPi [endoplasmic reticulum] | several | - | ACSL1 | -
(reversible) (No5) | 0.0095785 prot_Q9ULC5 [extracellular] + pmet_HMR_2980_REV [endoplasmic reticulum] => AMP [endoplasmic reticulum] + hexacosenoyl-CoA [endoplasmic reticulum] + PPi [endoplasmic reticulum] | several | - | ACSL5 | -
(No2) | 0.00023148 prot_O95573 [extracellular] + pmet_HMR_2980 [endoplasmic reticulum] => ATP [endoplasmic reticulum] + CoA [endoplasmic reticulum] + ximenic acid [endoplasmic reticulum] | several | - | ACSL3 | -
(No3) | 0.00023148 prot_O14975 [extracellular] + pmet_HMR_2980 [endoplasmic reticulum] => ATP [endoplasmic reticulum] + CoA [endoplasmic reticulum] + ximenic acid [endoplasmic reticulum] | several | - | SLC27A2 | -
(No4) | 0.00023148 prot_P33121 [extracellular] + pmet_HMR_2980 [endoplasmic reticulum] => ATP [endoplasmic reticulum] + CoA [endoplasmic reticulum] + ximenic acid [endoplasmic reticulum] | several | - | ACSL1 | -
(No5) | 0.00023148 prot_Q9ULC5 [extracellular] + pmet_HMR_2980 [endoplasmic reticulum] => ATP [endoplasmic reticulum] + CoA [endoplasmic reticulum] + ximenic acid [endoplasmic reticulum] | several | - | ACSL5 | -
(arm) | AMP + linolenoyl-CoA + PPi => pmet_HMR_2981 | endoplasmic reticulum | - | ACSL4 or ACSL3 or SLC27A2 or ACSL1 or ACSL5 | -
(No1) | 0.00023148 prot_O60488 [extracellular] + pmet_HMR_2981 [endoplasmic reticulum] => ATP [endoplasmic reticulum] + CoA [endoplasmic reticulum] + linolenate [endoplasmic reticulum] | several | - | ACSL4 | -
(reversible) (arm) | ATP + CoA + linolenate => pmet_HMR_2981_REV | endoplasmic reticulum | - | ACSL4 or ACSL3 or SLC27A2 or ACSL1 or ACSL5 | -
(reversible) (No1) | 0.0095785 prot_O60488 [extracellular] + pmet_HMR_2981_REV [endoplasmic reticulum] => AMP [endoplasmic reticulum] + linolenoyl-CoA [endoplasmic reticulum] + PPi [endoplasmic reticulum] | several | - | ACSL4 | -
(reversible) (No2) | 0.0095785 prot_O95573 [extracellular] + pmet_HMR_2981_REV [endoplasmic reticulum] => AMP [endoplasmic reticulum] + linolenoyl-CoA [endoplasmic reticulum] + PPi [endoplasmic reticulum] | several | - | ACSL3 | -
(reversible) (No3) | 0.0095785 prot_O14975 [extracellular] + pmet_HMR_2981_REV [endoplasmic reticulum] => AMP [endoplasmic reticulum] + linolenoyl-CoA [endoplasmic reticulum] + PPi [endoplasmic reticulum] | several | - | SLC27A2 | -
(reversible) (No4) | 0.0095785 prot_P33121 [extracellular] + pmet_HMR_2981_REV [endoplasmic reticulum] => AMP [endoplasmic reticulum] + linolenoyl-CoA [endoplasmic reticulum] + PPi [endoplasmic reticulum] | several | - | ACSL1 | -
(reversible) (No5) | 0.0095785 prot_Q9ULC5 [extracellular] + pmet_HMR_2981_REV [endoplasmic reticulum] => AMP [endoplasmic reticulum] + linolenoyl-CoA [endoplasmic reticulum] + PPi [endoplasmic reticulum] | several | - | ACSL5 | -
(No2) | 0.00023148 prot_O95573 [extracellular] + pmet_HMR_2981 [endoplasmic reticulum] => ATP [endoplasmic reticulum] + CoA [endoplasmic reticulum] + linolenate [endoplasmic reticulum] | several | - | ACSL3 | -
(No3) | 0.00023148 prot_O14975 [extracellular] + pmet_HMR_2981 [endoplasmic reticulum] => ATP [endoplasmic reticulum] + CoA [endoplasmic reticulum] + linolenate [endoplasmic reticulum] | several | - | SLC27A2 | -
(No4) | 0.00023148 prot_P33121 [extracellular] + pmet_HMR_2981 [endoplasmic reticulum] => ATP [endoplasmic reticulum] + CoA [endoplasmic reticulum] + linolenate [endoplasmic reticulum] | several | - | ACSL1 | -
(No5) | 0.00023148 prot_Q9ULC5 [extracellular] + pmet_HMR_2981 [endoplasmic reticulum] => ATP [endoplasmic reticulum] + CoA [endoplasmic reticulum] + linolenate [endoplasmic reticulum] | several | - | ACSL5 | -
(arm) | (6Z,9Z,12Z,15Z)-octadecatetraenoyl-CoA + AMP + PPi => pmet_HMR_2982 | endoplasmic reticulum | - | ACSL4 or ACSL3 or SLC27A2 or ACSL1 or ACSL5 | -
(No1) | 0.00023148 prot_O60488 [extracellular] + pmet_HMR_2982 [endoplasmic reticulum] => ATP [endoplasmic reticulum] + CoA [endoplasmic reticulum] + stearidonic acid [endoplasmic reticulum] | several | - | ACSL4 | -
(reversible) (arm) | ATP + CoA + stearidonic acid => pmet_HMR_2982_REV | endoplasmic reticulum | - | ACSL4 or ACSL3 or SLC27A2 or ACSL1 or ACSL5 | -
(reversible) (No1) | 0.0095785 prot_O60488 [extracellular] + pmet_HMR_2982_REV [endoplasmic reticulum] => (6Z,9Z,12Z,15Z)-octadecatetraenoyl-CoA [endoplasmic reticulum] + AMP [endoplasmic reticulum] + PPi [endoplasmic reticulum] | several | - | ACSL4 | -
(reversible) (No2) | 0.0095785 prot_O95573 [extracellular] + pmet_HMR_2982_REV [endoplasmic reticulum] => (6Z,9Z,12Z,15Z)-octadecatetraenoyl-CoA [endoplasmic reticulum] + AMP [endoplasmic reticulum] + PPi [endoplasmic reticulum] | several | - | ACSL3 | -
(reversible) (No3) | 0.0095785 prot_O14975 [extracellular] + pmet_HMR_2982_REV [endoplasmic reticulum] => (6Z,9Z,12Z,15Z)-octadecatetraenoyl-CoA [endoplasmic reticulum] + AMP [endoplasmic reticulum] + PPi [endoplasmic reticulum] | several | - | SLC27A2 | -
(reversible) (No4) | 0.0095785 prot_P33121 [extracellular] + pmet_HMR_2982_REV [endoplasmic reticulum] => (6Z,9Z,12Z,15Z)-octadecatetraenoyl-CoA [endoplasmic reticulum] + AMP [endoplasmic reticulum] + PPi [endoplasmic reticulum] | several | - | ACSL1 | -
(reversible) (No5) | 0.0095785 prot_Q9ULC5 [extracellular] + pmet_HMR_2982_REV [endoplasmic reticulum] => (6Z,9Z,12Z,15Z)-octadecatetraenoyl-CoA [endoplasmic reticulum] + AMP [endoplasmic reticulum] + PPi [endoplasmic reticulum] | several | - | ACSL5 | -
(No2) | 0.00023148 prot_O95573 [extracellular] + pmet_HMR_2982 [endoplasmic reticulum] => ATP [endoplasmic reticulum] + CoA [endoplasmic reticulum] + stearidonic acid [endoplasmic reticulum] | several | - | ACSL3 | -
(No3) | 0.00023148 prot_O14975 [extracellular] + pmet_HMR_2982 [endoplasmic reticulum] => ATP [endoplasmic reticulum] + CoA [endoplasmic reticulum] + stearidonic acid [endoplasmic reticulum] | several | - | SLC27A2 | -
(No4) | 0.00023148 prot_P33121 [extracellular] + pmet_HMR_2982 [endoplasmic reticulum] => ATP [endoplasmic reticulum] + CoA [endoplasmic reticulum] + stearidonic acid [endoplasmic reticulum] | several | - | ACSL1 | -
(No5) | 0.00023148 prot_Q9ULC5 [extracellular] + pmet_HMR_2982 [endoplasmic reticulum] => ATP [endoplasmic reticulum] + CoA [endoplasmic reticulum] + stearidonic acid [endoplasmic reticulum] | several | - | ACSL5 | -
(arm) | (8Z,11Z,14Z,17Z)-eicosatetraenoyl-CoA + AMP + PPi => pmet_HMR_2983 | endoplasmic reticulum | - | ACSL4 or ACSL3 or SLC27A2 or ACSL1 or ACSL5 | -
(No1) | 0.00023148 prot_O60488 [extracellular] + pmet_HMR_2983 [endoplasmic reticulum] => ATP [endoplasmic reticulum] + CoA [endoplasmic reticulum] + omega-3-arachidonic acid [endoplasmic reticulum] | several | - | ACSL4 | -
(reversible) (arm) | ATP + CoA + omega-3-arachidonic acid => pmet_HMR_2983_REV | endoplasmic reticulum | - | ACSL4 or ACSL3 or SLC27A2 or ACSL1 or ACSL5 | -
(reversible) (No1) | 0.0095785 prot_O60488 [extracellular] + pmet_HMR_2983_REV [endoplasmic reticulum] => (8Z,11Z,14Z,17Z)-eicosatetraenoyl-CoA [endoplasmic reticulum] + AMP [endoplasmic reticulum] + PPi [endoplasmic reticulum] | several | - | ACSL4 | -
(reversible) (No2) | 0.0095785 prot_O95573 [extracellular] + pmet_HMR_2983_REV [endoplasmic reticulum] => (8Z,11Z,14Z,17Z)-eicosatetraenoyl-CoA [endoplasmic reticulum] + AMP [endoplasmic reticulum] + PPi [endoplasmic reticulum] | several | - | ACSL3 | -
(reversible) (No3) | 0.0095785 prot_O14975 [extracellular] + pmet_HMR_2983_REV [endoplasmic reticulum] => (8Z,11Z,14Z,17Z)-eicosatetraenoyl-CoA [endoplasmic reticulum] + AMP [endoplasmic reticulum] + PPi [endoplasmic reticulum] | several | - | SLC27A2 | -
(reversible) (No4) | 0.0095785 prot_P33121 [extracellular] + pmet_HMR_2983_REV [endoplasmic reticulum] => (8Z,11Z,14Z,17Z)-eicosatetraenoyl-CoA [endoplasmic reticulum] + AMP [endoplasmic reticulum] + PPi [endoplasmic reticulum] | several | - | ACSL1 | -
(reversible) (No5) | 0.0095785 prot_Q9ULC5 [extracellular] + pmet_HMR_2983_REV [endoplasmic reticulum] => (8Z,11Z,14Z,17Z)-eicosatetraenoyl-CoA [endoplasmic reticulum] + AMP [endoplasmic reticulum] + PPi [endoplasmic reticulum] | several | - | ACSL5 | -
(No2) | 0.00023148 prot_O95573 [extracellular] + pmet_HMR_2983 [endoplasmic reticulum] => ATP [endoplasmic reticulum] + CoA [endoplasmic reticulum] + omega-3-arachidonic acid [endoplasmic reticulum] | several | - | ACSL3 | -
(No3) | 0.00023148 prot_O14975 [extracellular] + pmet_HMR_2983 [endoplasmic reticulum] => ATP [endoplasmic reticulum] + CoA [endoplasmic reticulum] + omega-3-arachidonic acid [endoplasmic reticulum] | several | - | SLC27A2 | -
(No4) | 0.00023148 prot_P33121 [extracellular] + pmet_HMR_2983 [endoplasmic reticulum] => ATP [endoplasmic reticulum] + CoA [endoplasmic reticulum] + omega-3-arachidonic acid [endoplasmic reticulum] | several | - | ACSL1 | -
(No5) | 0.00023148 prot_Q9ULC5 [extracellular] + pmet_HMR_2983 [endoplasmic reticulum] => ATP [endoplasmic reticulum] + CoA [endoplasmic reticulum] + omega-3-arachidonic acid [endoplasmic reticulum] | several | - | ACSL5 | -
(arm) | (5Z,8Z,11Z,14Z,17Z)-eicosapentaenoyl-CoA + AMP + PPi => pmet_HMR_2984 | endoplasmic reticulum | - | ACSL4 or ACSL3 or SLC27A2 or ACSL1 or ACSL5 | -
(No1) | 0.00023148 prot_O60488 [extracellular] + pmet_HMR_2984 [endoplasmic reticulum] => ATP [endoplasmic reticulum] + CoA [endoplasmic reticulum] + EPA [endoplasmic reticulum] | several | - | ACSL4 | -
(reversible) (arm) | ATP + CoA + EPA => pmet_HMR_2984_REV | endoplasmic reticulum | - | ACSL4 or ACSL3 or SLC27A2 or ACSL1 or ACSL5 | -
(reversible) (No1) | 0.0095785 prot_O60488 [extracellular] + pmet_HMR_2984_REV [endoplasmic reticulum] => (5Z,8Z,11Z,14Z,17Z)-eicosapentaenoyl-CoA [endoplasmic reticulum] + AMP [endoplasmic reticulum] + PPi [endoplasmic reticulum] | several | - | ACSL4 | -
(reversible) (No2) | 0.0095785 prot_O95573 [extracellular] + pmet_HMR_2984_REV [endoplasmic reticulum] => (5Z,8Z,11Z,14Z,17Z)-eicosapentaenoyl-CoA [endoplasmic reticulum] + AMP [endoplasmic reticulum] + PPi [endoplasmic reticulum] | several | - | ACSL3 | -
(reversible) (No3) | 0.0095785 prot_O14975 [extracellular] + pmet_HMR_2984_REV [endoplasmic reticulum] => (5Z,8Z,11Z,14Z,17Z)-eicosapentaenoyl-CoA [endoplasmic reticulum] + AMP [endoplasmic reticulum] + PPi [endoplasmic reticulum] | several | - | SLC27A2 | -
(reversible) (No4) | 0.0095785 prot_P33121 [extracellular] + pmet_HMR_2984_REV [endoplasmic reticulum] => (5Z,8Z,11Z,14Z,17Z)-eicosapentaenoyl-CoA [endoplasmic reticulum] + AMP [endoplasmic reticulum] + PPi [endoplasmic reticulum] | several | - | ACSL1 | -
(reversible) (No5) | 0.0095785 prot_Q9ULC5 [extracellular] + pmet_HMR_2984_REV [endoplasmic reticulum] => (5Z,8Z,11Z,14Z,17Z)-eicosapentaenoyl-CoA [endoplasmic reticulum] + AMP [endoplasmic reticulum] + PPi [endoplasmic reticulum] | several | - | ACSL5 | -
(No2) | 0.00023148 prot_O95573 [extracellular] + pmet_HMR_2984 [endoplasmic reticulum] => ATP [endoplasmic reticulum] + CoA [endoplasmic reticulum] + EPA [endoplasmic reticulum] | several | - | ACSL3 | -
(No3) | 0.00023148 prot_O14975 [extracellular] + pmet_HMR_2984 [endoplasmic reticulum] => ATP [endoplasmic reticulum] + CoA [endoplasmic reticulum] + EPA [endoplasmic reticulum] | several | - | SLC27A2 | -
(No4) | 0.00023148 prot_P33121 [extracellular] + pmet_HMR_2984 [endoplasmic reticulum] => ATP [endoplasmic reticulum] + CoA [endoplasmic reticulum] + EPA [endoplasmic reticulum] | several | - | ACSL1 | -
(No5) | 0.00023148 prot_Q9ULC5 [extracellular] + pmet_HMR_2984 [endoplasmic reticulum] => ATP [endoplasmic reticulum] + CoA [endoplasmic reticulum] + EPA [endoplasmic reticulum] | several | - | ACSL5 | -
(arm) | (7Z,10Z,13Z,16Z,19Z)-docosapentaenoyl-CoA + AMP + PPi => pmet_HMR_2985 | endoplasmic reticulum | - | ACSL4 or ACSL3 or SLC27A2 or ACSL1 or ACSL5 | -
(No1) | 0.00023148 prot_O60488 [extracellular] + pmet_HMR_2985 [endoplasmic reticulum] => ATP [endoplasmic reticulum] + CoA [endoplasmic reticulum] + DPA [endoplasmic reticulum] | several | - | ACSL4 | -
(reversible) (arm) | ATP + CoA + DPA => pmet_HMR_2985_REV | endoplasmic reticulum | - | ACSL4 or ACSL3 or SLC27A2 or ACSL1 or ACSL5 | -
(reversible) (No1) | 0.0095785 prot_O60488 [extracellular] + pmet_HMR_2985_REV [endoplasmic reticulum] => (7Z,10Z,13Z,16Z,19Z)-docosapentaenoyl-CoA [endoplasmic reticulum] + AMP [endoplasmic reticulum] + PPi [endoplasmic reticulum] | several | - | ACSL4 | -
(reversible) (No2) | 0.0095785 prot_O95573 [extracellular] + pmet_HMR_2985_REV [endoplasmic reticulum] => (7Z,10Z,13Z,16Z,19Z)-docosapentaenoyl-CoA [endoplasmic reticulum] + AMP [endoplasmic reticulum] + PPi [endoplasmic reticulum] | several | - | ACSL3 | -
(reversible) (No3) | 0.0095785 prot_O14975 [extracellular] + pmet_HMR_2985_REV [endoplasmic reticulum] => (7Z,10Z,13Z,16Z,19Z)-docosapentaenoyl-CoA [endoplasmic reticulum] + AMP [endoplasmic reticulum] + PPi [endoplasmic reticulum] | several | - | SLC27A2 | -
(reversible) (No4) | 0.0095785 prot_P33121 [extracellular] + pmet_HMR_2985_REV [endoplasmic reticulum] => (7Z,10Z,13Z,16Z,19Z)-docosapentaenoyl-CoA [endoplasmic reticulum] + AMP [endoplasmic reticulum] + PPi [endoplasmic reticulum] | several | - | ACSL1 | -
(reversible) (No5) | 0.0095785 prot_Q9ULC5 [extracellular] + pmet_HMR_2985_REV [endoplasmic reticulum] => (7Z,10Z,13Z,16Z,19Z)-docosapentaenoyl-CoA [endoplasmic reticulum] + AMP [endoplasmic reticulum] + PPi [endoplasmic reticulum] | several | - | ACSL5 | -
(No2) | 0.00023148 prot_O95573 [extracellular] + pmet_HMR_2985 [endoplasmic reticulum] => ATP [endoplasmic reticulum] + CoA [endoplasmic reticulum] + DPA [endoplasmic reticulum] | several | - | ACSL3 | -
(No3) | 0.00023148 prot_O14975 [extracellular] + pmet_HMR_2985 [endoplasmic reticulum] => ATP [endoplasmic reticulum] + CoA [endoplasmic reticulum] + DPA [endoplasmic reticulum] | several | - | SLC27A2 | -
(No4) | 0.00023148 prot_P33121 [extracellular] + pmet_HMR_2985 [endoplasmic reticulum] => ATP [endoplasmic reticulum] + CoA [endoplasmic reticulum] + DPA [endoplasmic reticulum] | several | - | ACSL1 | -
(No5) | 0.00023148 prot_Q9ULC5 [extracellular] + pmet_HMR_2985 [endoplasmic reticulum] => ATP [endoplasmic reticulum] + CoA [endoplasmic reticulum] + DPA [endoplasmic reticulum] | several | - | ACSL5 | -
(arm) | (9Z,12Z,15Z,18Z,21Z)-TPA + ATP + CoA => pmet_HMR_2986 | endoplasmic reticulum | - | ACSL4 or ACSL3 or SLC27A2 or ACSL1 or ACSL5 | -
(No1) | 0.0095785 prot_O60488 [extracellular] + pmet_HMR_2986 [endoplasmic reticulum] => (9Z,12Z,15Z,18Z,21Z)-tetracosapentaenoyl-CoA [endoplasmic reticulum] + AMP [endoplasmic reticulum] + PPi [endoplasmic reticulum] | several | - | ACSL4 | -
(reversible) (arm) | (9Z,12Z,15Z,18Z,21Z)-tetracosapentaenoyl-CoA + AMP + PPi => pmet_HMR_2986_REV | endoplasmic reticulum | - | ACSL4 or ACSL3 or SLC27A2 or ACSL1 or ACSL5 | -
(reversible) (No1) | 0.00023148 prot_O60488 [extracellular] + pmet_HMR_2986_REV [endoplasmic reticulum] => (9Z,12Z,15Z,18Z,21Z)-TPA [endoplasmic reticulum] + ATP [endoplasmic reticulum] + CoA [endoplasmic reticulum] | several | - | ACSL4 | -
(reversible) (No2) | 0.00023148 prot_O95573 [extracellular] + pmet_HMR_2986_REV [endoplasmic reticulum] => (9Z,12Z,15Z,18Z,21Z)-TPA [endoplasmic reticulum] + ATP [endoplasmic reticulum] + CoA [endoplasmic reticulum] | several | - | ACSL3 | -
(reversible) (No3) | 0.00023148 prot_O14975 [extracellular] + pmet_HMR_2986_REV [endoplasmic reticulum] => (9Z,12Z,15Z,18Z,21Z)-TPA [endoplasmic reticulum] + ATP [endoplasmic reticulum] + CoA [endoplasmic reticulum] | several | - | SLC27A2 | -
(reversible) (No4) | 0.00023148 prot_P33121 [extracellular] + pmet_HMR_2986_REV [endoplasmic reticulum] => (9Z,12Z,15Z,18Z,21Z)-TPA [endoplasmic reticulum] + ATP [endoplasmic reticulum] + CoA [endoplasmic reticulum] | several | - | ACSL1 | -
(reversible) (No5) | 0.00023148 prot_Q9ULC5 [extracellular] + pmet_HMR_2986_REV [endoplasmic reticulum] => (9Z,12Z,15Z,18Z,21Z)-TPA [endoplasmic reticulum] + ATP [endoplasmic reticulum] + CoA [endoplasmic reticulum] | several | - | ACSL5 | -
(No2) | 0.0095785 prot_O95573 [extracellular] + pmet_HMR_2986 [endoplasmic reticulum] => (9Z,12Z,15Z,18Z,21Z)-tetracosapentaenoyl-CoA [endoplasmic reticulum] + AMP [endoplasmic reticulum] + PPi [endoplasmic reticulum] | several | - | ACSL3 | -
(No3) | 0.0095785 prot_O14975 [extracellular] + pmet_HMR_2986 [endoplasmic reticulum] => (9Z,12Z,15Z,18Z,21Z)-tetracosapentaenoyl-CoA [endoplasmic reticulum] + AMP [endoplasmic reticulum] + PPi [endoplasmic reticulum] | several | - | SLC27A2 | -
(No4) | 0.0095785 prot_P33121 [extracellular] + pmet_HMR_2986 [endoplasmic reticulum] => (9Z,12Z,15Z,18Z,21Z)-tetracosapentaenoyl-CoA [endoplasmic reticulum] + AMP [endoplasmic reticulum] + PPi [endoplasmic reticulum] | several | - | ACSL1 | -
(No5) | 0.0095785 prot_Q9ULC5 [extracellular] + pmet_HMR_2986 [endoplasmic reticulum] => (9Z,12Z,15Z,18Z,21Z)-tetracosapentaenoyl-CoA [endoplasmic reticulum] + AMP [endoplasmic reticulum] + PPi [endoplasmic reticulum] | several | - | ACSL5 | -
(arm) | (6Z,9Z,12Z,15Z,18Z,21Z)-THA + ATP + CoA => pmet_HMR_2987 | endoplasmic reticulum | - | ACSL4 or ACSL3 or SLC27A2 or ACSL1 or ACSL5 | -
(No1) | 0.0095785 prot_O60488 [extracellular] + pmet_HMR_2987 [endoplasmic reticulum] => (6Z,9Z,12Z,15Z,18Z,21Z)-tetracosahexaenoyl-CoA [endoplasmic reticulum] + AMP [endoplasmic reticulum] + PPi [endoplasmic reticulum] | several | - | ACSL4 | -
(reversible) (arm) | (6Z,9Z,12Z,15Z,18Z,21Z)-tetracosahexaenoyl-CoA + AMP + PPi => pmet_HMR_2987_REV | endoplasmic reticulum | - | ACSL4 or ACSL3 or SLC27A2 or ACSL1 or ACSL5 | -
(reversible) (No1) | 0.00023148 prot_O60488 [extracellular] + pmet_HMR_2987_REV [endoplasmic reticulum] => (6Z,9Z,12Z,15Z,18Z,21Z)-THA [endoplasmic reticulum] + ATP [endoplasmic reticulum] + CoA [endoplasmic reticulum] | several | - | ACSL4 | -
(reversible) (No2) | 0.00023148 prot_O95573 [extracellular] + pmet_HMR_2987_REV [endoplasmic reticulum] => (6Z,9Z,12Z,15Z,18Z,21Z)-THA [endoplasmic reticulum] + ATP [endoplasmic reticulum] + CoA [endoplasmic reticulum] | several | - | ACSL3 | -
(reversible) (No3) | 0.00023148 prot_O14975 [extracellular] + pmet_HMR_2987_REV [endoplasmic reticulum] => (6Z,9Z,12Z,15Z,18Z,21Z)-THA [endoplasmic reticulum] + ATP [endoplasmic reticulum] + CoA [endoplasmic reticulum] | several | - | SLC27A2 | -
(reversible) (No4) | 0.00023148 prot_P33121 [extracellular] + pmet_HMR_2987_REV [endoplasmic reticulum] => (6Z,9Z,12Z,15Z,18Z,21Z)-THA [endoplasmic reticulum] + ATP [endoplasmic reticulum] + CoA [endoplasmic reticulum] | several | - | ACSL1 | -
(reversible) (No5) | 0.00023148 prot_Q9ULC5 [extracellular] + pmet_HMR_2987_REV [endoplasmic reticulum] => (6Z,9Z,12Z,15Z,18Z,21Z)-THA [endoplasmic reticulum] + ATP [endoplasmic reticulum] + CoA [endoplasmic reticulum] | several | - | ACSL5 | -
(No2) | 0.0095785 prot_O95573 [extracellular] + pmet_HMR_2987 [endoplasmic reticulum] => (6Z,9Z,12Z,15Z,18Z,21Z)-tetracosahexaenoyl-CoA [endoplasmic reticulum] + AMP [endoplasmic reticulum] + PPi [endoplasmic reticulum] | several | - | ACSL3 | -
(No3) | 0.0095785 prot_O14975 [extracellular] + pmet_HMR_2987 [endoplasmic reticulum] => (6Z,9Z,12Z,15Z,18Z,21Z)-tetracosahexaenoyl-CoA [endoplasmic reticulum] + AMP [endoplasmic reticulum] + PPi [endoplasmic reticulum] | several | - | SLC27A2 | -

Subsystem: Fatty acid activation (endoplasmic reticular)